De Novo Triacylglycerol Biosynthesis TG(15:0/18:2(9Z,12Z)/20:4(5Z,8Z,11Z,14Z)) (SMP0064900, PW065910)

Organism: Mus musculus
Category: Metabolic

Summary
A triglyceride (TG, triacylglycerol, TAG, or triacylglyceride) is an ester derived from glycerol and three fatty acids. Triglycerides are the main constituents of body fat in humans and other animals, as well as vegetable fat. They are also present in the blood to enable the bidirectional transference of adipose fat and blood glucose from the liver, and are a major component of human skin oils (Wikipedia). De novo biosynthesis of triglycerides is also known as the phosphatidic acid pathway, and it is mainly associated with the liver and adipose tissue. All membrane-localized enzymes are coloured dark green in the image. First, dihydroxyacetone phosphate (or glycerone phosphate) from glycolysis is used by the cytosolic enzyme glycerol-3-phosphate dehydrogenase [NAD(+)] to synthesize sn-glycerol 3-phosphate. Second, the mitochondrial outer membrane enzyme glycerol-3-phosphate acyltransferase esterifies an acyl-group to the sn-1 position of sn-glycerol 3-phosphate to form 1-acyl-sn-glycerol 3-phosphate (lysophosphatidic acid or LPA). The next three steps are localized to the endoplasmic reticulum membrane. The enzyme 1-acyl-sn-glycerol-3-phosphate acyltransferase converts LPA into phosphatidic acid (1,2-diacyl-sn-glycerol 3-phosphate) by esterifying an acyl-group to the sn-2 position of the glycerol backbone. Next, magnesium-dependent phosphatidate phosphatase catalyzes the conversion of phosphatidic acid into diacylglycerol. Last, the enzyme diacylglycerol O-acyltransferase synthesizes triacylglycerol from diacylglycerol and a fatty acyl-CoA.

Reactions
1. NADH + Dihydroxyacetone phosphate + Hydrogen Ion => NAD + Glycerol 3-phosphate; enzyme: Glycerol-3-phosphate dehydrogenase [NAD(+)], cytoplasmic (Gpd1)
2. Pentadecanoyl-CoA + Glycerol 3-phosphate => Coenzyme A + LPA(15:0/0:0); enzyme: Glycerol-3-phosphate acyltransferase 1, mitochondrial (Gpam)
3. Transport: LPA(15:0/0:0) [Mitochondrial Outer Membrane] => LPA(15:0/0:0) [Endoplasmic Reticulum Membrane]
4. Linoleoyl-CoA + LPA(15:0/0:0) => Coenzyme A + PA(15:0/18:2(9Z,12Z)); enzyme: 1-acyl-sn-glycerol-3-phosphate acyltransferase beta (Agpat2)
5. Water + PA(15:0/18:2(9Z,12Z)) => DG(15:0/18:2(9Z,12Z)/0:0) + Phosphate; enzyme: Phosphatidate phosphatase LPIN1 (Lpin1)
6. DG(15:0/18:2(9Z,12Z)/0:0) + Arachidonyl-CoA => Coenzyme A + TG(15:0/18:2(9Z,12Z)/20:4(5Z,8Z,11Z,14Z)); enzyme: Diacylglycerol O-acyltransferase 1 (Dgat1)

Linked pathways
Glycolysis via Dihydroxyacetone phosphate

Proteins
Diacylglycerol O-acyltransferase 1 (Dgat1, Q9Z2A7); Glycerol-3-phosphate acyltransferase 1, mitochondrial (Gpam, Q61586); Phosphatidate phosphatase LPIN1 (Lpin1, Q91ZP3); 1-acyl-sn-glycerol-3-phosphate acyltransferase beta (Agpat2, Q8K3K7); Glycerol-3-phosphate dehydrogenase [NAD(+)], cytoplasmic (Gpd1, P13707)

Metabolites
Arachidonyl-CoA; Coenzyme A; DG(15:0/18:2(9Z,12Z)/0:0); Dihydroxyacetone phosphate; Glycerol 3-phosphate; Hydrogen Ion; LPA(15:0/0:0); Linoleoyl-CoA; NAD; NADH; PA(15:0/18:2(9Z,12Z)); Pentadecanoyl-CoA; Phosphate; TG(15:0/18:2(9Z,12Z)/20:4(5Z,8Z,11Z,14Z)); Water